Taurine and hypotaurine metabolism in Alistipes onderdonkii (metagenomic species pangenome msp_0032)
Subsystem of Gut microbiome atlas model msp_0032, a genome-scale metabolic model of Alistipes onderdonkii (metagenomic species pangenome msp_0032). It holds 4 reactions.
The model file names no subsystems; reactions are grouped by the subsystem or pathway that their identifiers have in BiGG, VMH, KEGG or MetaCyc, so a group may be only a fragment of its pathway.

reaction | equation | compartment | EC | gene rule | PMID
rxn00173: Acetyl-CoA:orthophosphate acetyltransferase | Phosphate + Acetyl-CoA + H+ <-> CoA + Acetylphosphate | cytosol | 2.3.1.8 | - | -
rxn00225: ATP:acetate phosphotransferase | ADP + Acetylphosphate -> ATP + Acetate + H+ | cytosol | 2.7.2.1, 2.7.2.15 | - | -
rxn01231: 3-Sulfoalanine carboxy-lyase | H+ + L-Cysteate -> CO2 + Taurine | cytosol | 4.1.1.15, 4.1.1.29 | - | -
rxn01784: 3-Sulfino-L-alanine carboxy-lyase | H+ + 3-Sulfinoalanine -> CO2 + Hypotaurine | cytosol | 4.1.1.15, 4.1.1.29 | - | -